Cardiolipin Biosynthesis CL(18:2(9Z,12Z)/16:0/16:0/20:5(5Z,8Z,11Z,14Z,17Z)) (SMP0216847)

Organism: Homo sapiens
Category: Metabolic

Description:
Cardiolipin (CL) is an important component of the inner mitochondrial membrane where it constitutes about 20% of the total lipid composition. It is essential for the optimal function of numerous enzymes that are involved in mitochondrial energy metabolism (Wikipedia). Cardiolipin biosynthesis occurs mainly in the mitochondria, but there also exists an alternative synthesis route for CDP-diacylglycerol that takes place in the endoplasmic reticulum. This second route may supplement this pathway. All membrane-localized enzymes are coloured dark green in the image. First, dihydroxyacetone phosphate (or glycerone phosphate) from glycolysis is used by the cytosolic enzyme glycerol-3-phosphate dehydrogenase [NAD(+)] to synthesize sn-glycerol 3-phosphate. Second, the mitochondrial outer membrane enzyme glycerol-3-phosphate acyltransferase esterifies an acyl-group to the sn-1 position of sn-glycerol 3-phosphate to form 1-acyl-sn-glycerol 3-phosphate (lysophosphatidic acid or LPA). Third, the enzyme 1-acyl-sn-glycerol-3-phosphate acyltransferase converts LPA into phosphatidic acid (PA or 1,2-diacyl-sn-glycerol 3-phosphate) by esterifying an acyl-group to the sn-2 position of the glycerol backbone. PA is then transferred to the inner mitochondrial membrane to continue cardiolipin synthesis. Fourth, magnesium-dependent phosphatidate cytidylyltransferase catalyzes the conversion of PA into CDP-diacylglycerol. Fifth, CDP-diacylglycerol--glycerol-3-phosphate 3-phosphatidyltransferase synthesizes phosphatidylglycerophosphate (PGP). Sixth, phosphatidylglycerophosphatase and protein-tyrosine phosphatase dephosphorylates PGP to form phosphatidylglycerol (PG). Last, cardiolipin synthase catalyzes the synthesis of cardiolipin by transferring a phosphatidyl group from a second CDP-diacylglycerol to PG. It requires a divalent metal cation cofactor.

References:
PMID 16678169, PMID 21173190, PMID 22409430, PMID 16460752, PMID 24549054, PMID 7772607, PMID 14702039, PMID 17974005